One subsystem of P1_F7 (Mvgnu/glyclact), a genome-scale metabolic model of an organism or community that the file does not name: 16 reactions and 2 genes.
The model file names no subsystems; reactions are grouped by the subsystem or pathway that their identifiers have in BiGG, VMH, KEGG or MetaCyc, so a group may be only a fragment of its pathway.

reaction | equation | compartment | EC | gene rule | PMID
2 4 dienoyl CoA reductase | 2 trans 4 cis decadienoyl CoA + H+ + NADPH -> Trans-Dec-2-enoyl-CoA + NADP+ | cytosol | - | GPOEDKCD_02358 | -
Fatty acid  CoA ligase  pentanoate | ATP + CoA + Pentanoate -> AMP + Diphosphate + Pentanoyl-CoA | cytosol | - | - | -
Fatty acid oxidation (tetradecanoate) | ATP + 7 CoA + 6 FAD + 6 H2O + 6 NAD+ + Tetradecanoate (n-C14:0) -> 7 Acetyl-CoA + AMP + 6 FADH2 + 6 H+ + 6 NADH + Diphosphate | cytosol | - | - | -
FAO11 | ATP + 8 CoA + 6 FAD + 7 H2O + Hexadecenoate (n-C16:1) + 7 NAD+ -> 8 Acetyl-CoA + AMP + 6 FADH2 + 7 H+ + 7 NADH + Diphosphate | cytosol | - | - | -
Triacylglycerol lipase  extracellular hexadecanoate | H2O + Triacylglycerol hexadecanoate -> 1,2-Diacyl-sn-glycerol (dihexadecanoyl, n-C16:0) + H+ + Hexadecanoate (n-C16:0) | extracellular space | - | GPOEDKCD_00564 | -
Diacyl sn glycerol lipase  extracellular hexadecanoate | 1,2-Diacyl-sn-glycerol (dihexadecanoyl, n-C16:0) + H2O -> 1 Acyl sn glycerol hexadecanoate + H+ + Hexadecanoate (n-C16:0) | extracellular space | - | GPOEDKCD_00564 | -
Acylglycerol lipase  extracellular hexadecanoate | 1 Acyl sn glycerol hexadecanoate + H2O -> Glycerol + H+ + Hexadecanoate (n-C16:0) | extracellular space | - | GPOEDKCD_00564 | -
Triacylglycerol lipase  extracellular octadecanoate | H2O + Triacylglycerol octadecanoate -> 1,2-Diacyl-sn-glycerol (dioctadecanoyl, n-C18:0) + H+ + Octadecanoate (n-C18:0) | extracellular space | - | GPOEDKCD_00564 | -
Diacyl sn glycerol lipase  extracellular octadecanoate | 1,2-Diacyl-sn-glycerol (dioctadecanoyl, n-C18:0) + H2O -> 1 Acyl sn glycerol octadecanoate + H+ + Octadecanoate (n-C18:0) | extracellular space | - | GPOEDKCD_00564 | -
Acylglycerol lipase  extracellular octadecanoate | 1 Acyl sn glycerol octadecanoate + H2O -> Glycerol + H+ + Octadecanoate (n-C18:0) | extracellular space | - | GPOEDKCD_00564 | -
Triacylglycerol lipase  extracellular nC181d9 | H2O + Triacylglycerol nC181d9 -> 1 2 Diacyl sn glycerol nC181d9 + H+ + Octadecenoate (n-C18:1) | extracellular space | - | GPOEDKCD_00564 | -
Diacyl sn glycerol lipase  extracellular nC181d9 | 1 2 Diacyl sn glycerol nC181d9 + H2O -> 1 Acyl sn glycerol nC181d9 + H+ + Octadecenoate (n-C18:1) | extracellular space | - | GPOEDKCD_00564 | -
Acylglycerol lipase  extracellular nC181d9 | 1 Acyl sn glycerol nC181d9 + H2O -> Glycerol + H+ + Octadecenoate (n-C18:1) | extracellular space | - | GPOEDKCD_00564 | -
Triacylglycerol lipase  extracellular nC181d9d12 | H2O + Triacylglycerol nC182d9d12 -> 1 2 Diacyl sn glycerol nC182d9d12 + H+ + Linoleic acid (all cis C18:2) n-6 | extracellular space | - | GPOEDKCD_00564 | -
Diacyl sn glycerol lipase  extracellular nC181d9d12 | 1 2 Diacyl sn glycerol nC182d9d12 + H2O -> 1 Acyl sn glycerol nC182d9d12 + H+ + Linoleic acid (all cis C18:2) n-6 | extracellular space | - | GPOEDKCD_00564 | -
Acylglycerol lipase  extracellular nC181d9d12 | 1 Acyl sn glycerol nC182d9d12 + H2O -> Glycerol + H+ + Linoleic acid (all cis C18:2) n-6 | extracellular space | - | GPOEDKCD_00564 | -

Subsystem: Fatty Acid Metabolism